A KEGG organism pathway
Organism: Erwinia pyrifoliae Ep1/96 (Prokaryotes > Bacteria > Enterobacteria > Erwinia)
Derived from the reference map by orthology, which does not show that the pathway is active here.

Reactions:
* L-Selenocysteine => L-Alanine + Hydrogen selenide. L-Selenocysteine + Reduced acceptor <=> Hydrogen selenide + L-Alanine + Acceptor (R03599, EC 4.4.1.16). Catalysed by cysteine desulfurase / selenocysteine lyase: sufS (EpC_19040).
* L-Seryl-tRNA(Sec) + Selenophosphoric acid => L-Selenocysteinyl-tRNA(Sec). L-Seryl-tRNA(Sec) + Selenophosphoric acid <=> L-Selenocysteinyl-tRNA(Sec) + Orthophosphate (R08219, EC 2.9.1.1). Catalysed by L-seryl-tRNA(Ser) seleniumtransferase: EpC_05410.
* Selenate => Adenylyl selenate. ATP + Selenate <=> Diphosphate + Adenylyl selenate (R04929, EC 2.7.7.4). Catalysed by sulfate adenylyltransferase subunit 1: cysN (EpC_28260); sulfate adenylyltransferase subunit 2: cysD (EpC_28270).
* L-Selenocysteine => L-Selenocystathionine. O-Phosphorylhomoserine + L-Selenocysteine <=> L-Selenocystathionine + Orthophosphate (R04944, EC 2.5.1.48). Catalysed by cystathionine gamma-synthase: metB (EpC_01500).
* L-Selenocystathionine => Selenohomocysteine. L-Selenocystathionine + H2O <=> Selenohomocysteine + Ammonia + Pyruvate (R04941, EC 4.4.1.13). Catalysed by cysteine-S-conjugate beta-lyase: metC (EpC_31400); cysteine-S-conjugate beta-lyase: EpC_15520.
* Selenohomocysteine => L-Selenomethionine. Selenohomocysteine + 5-Methyltetrahydropteroyltri-L-glutamate <=> L-Selenomethionine + Tetrahydropteroyltri-L-glutamate (R09365, EC 2.1.1.14). Catalysed by 5-methyltetrahydropteroyltriglutamate--homocysteine methyltransferase: metE (EpC_02180).
* L-Selenomethionine => Methaneselenol. L-Selenomethionine + H2O <=> Methaneselenol + Ammonia + 2-Oxobutanoate (R04770, EC 4.4.1.11). Catalysed by methionine-gamma-lyase: mdeA (EpC_08340).
* L-Selenomethionine => Selenomethionyl-tRNA(Met). ATP + L-Selenomethionine + tRNA(Met) <=> AMP + Diphosphate + Selenomethionyl-tRNA(Met) (R04773, EC 6.1.1.10). Catalysed by methionyl-tRNA synthetase: EpC_04000, metG (EpC_13610).
* L-Selenocysteine => L-Selenocystathionine. O-Succinyl-L-homoserine + L-Selenocysteine <=> L-Selenocystathionine + Succinate (R04946, EC 2.5.1.48). Catalysed by cystathionine gamma-synthase: metB.
* Selenite => Hydrogen selenide. Hydrogen selenide + 3 NADP+ + 3 H2O <=> Selenite + 3 NADPH + 5 H+ (R03596, EC 1.8.1.9). Catalysed by thioredoxin reductase (NADPH): trxB (EpC_22870).
* Methylselenic acid => Methaneselenol. 2 NADPH + 2 H+ + Methylselenic acid <=> 2 NADP+ + 2 H2O + Methaneselenol (R09372, EC 1.8.1.9). Catalysed by thioredoxin reductase (NADPH): trxB.

Name of this pathway: Selenocompound metabolism - Erwinia pyrifoliae Ep1/96
KEGG pathway epy00450
Class: Metabolism > Metabolism of other amino acids
